Model Exported from COBRA Toolbox (emilpaulitz/PCM), a genome-scale metabolic model of an organism or community that the file does not name: subsystems with one or two reactions (part 1 of 2)

UMP synthesis
1. CBP synthase (CBPS_h), EC 6.3.5.5
   H2O, water + 2 Adenosine 5-triphosphate + Glutamine + Bicarbonate -> 2 Adenosine 5-diphosphate + Orthophosphate + Glutamate + 2 H+, proton + Carbamoyl phosphate  (chloroplast)
   Genes: ATBla_1_1G36610 and ATBla_1_3G36820

CDP-diacylglycerol synthesis, chloroplast
1. CDP-diacylglycerol synthase (CDS_h_EXP_1), EC 2.7.7.41
   H+, proton [chloroplast] + Cytidine triphosphate [chloroplast] + [GP1001] PA(18:1(9Z)/16:0), prokaryotic [chloroplastMembrane] -> Diphosphate, Pyrophosphate [chloroplast] + [GP1301] CDP-DG(18:1(9Z)/16:0), prokaryotic [chloroplastMembrane]
   Genes: ATBla_1_2G44390
2. CDP-diacylglycerol synthase (CDS_h_EXP_2), EC 2.7.7.41
   H+, proton [chloroplast] + Cytidine triphosphate [chloroplast] + [GP1001] PA(18:1(9Z)/16:0), prokaryotic [chloroplastMembrane] -> Diphosphate, Pyrophosphate [chloroplast] + [GP1301] CDP-DG(18:1(9Z)/16:0), prokaryotic [chloroplastMembrane]
   Genes: ATBla_1_3G55800

MetaCyc:geranyl diphosphate biosynthesis
1. dimethylallyltranstransferase_d0 (DMAT_h), EC 2.5.1.1
   [PR0101] Isopentenyl_diphosphate + Dimethylallyl_diphosphate -> Diphosphate, Pyrophosphate + Geranyl_diphosphate  (chloroplast)

THF recycling
1. For-THF ligase (ForTHFL_h), EC 6.3.4.3
   Adenosine 5-triphosphate + Formate + 5,6,7,8-Tetrahydrofolate -> Adenosine 5-diphosphate + Orthophosphate + 10-Formyltetrahydrofolate  (chloroplast)

lysophosphatidic acid synthesis, chloroplast
1. glycerol 3-phosphate acyltransferase (GPAT_h1), EC 2.3.1.15
   sn-Glycerol 3-phosphate [chloroplast] + [FA0706] 16:0-acp [Hexadecanoyl-[acyl-carrier-protein]] [chloroplast] -> holo-[acyl-carrier-protein] [chloroplast] + [GP1005] LPA(16:0/0:0) [chloroplastMembrane]
   Genes: ATBla_1_1G38730
2. glycerol 3-phosphate acyltransferase (GPAT_h2), EC 2.3.1.15
   sn-Glycerol 3-phosphate [chloroplast] + [FA0706] 18:1(9Z)-acp [Oleoyl-(acyl-carrier-protein)] [chloroplast] -> holo-[acyl-carrier-protein] [chloroplast] + [GP1005] LPA(18:1(9Z)/0:0), prokaryotic [chloroplastMembrane]
   Genes: ATBla_1_1G38730

MetaCyc:L-glutamine biosynthesis I
1. Gln synthetase (GlnS_h), EC 6.3.1.2
   Adenosine 5-triphosphate + Glutamate + Ammonia -> Adenosine 5-diphosphate + Orthophosphate + Glutamine + H+, proton  (chloroplast)
   Genes: ATBla_1_5G35910

MetaCyc:ammonia assimilation cycle I
1. Gln synthetase (GlnS_h), EC 6.3.1.2
   Adenosine 5-triphosphate + Glutamate + Ammonia -> Adenosine 5-diphosphate + Orthophosphate + Glutamine + H+, proton  (chloroplast)
   Genes: ATBla_1_5G35910
2. L-glutamate:NAD+ oxidoreductase (transaminating) (R00093), EC 1.4.1.14
   NADH + alpha-Ketoglutarate, 2-Oxoglutarate + Glutamine + H+, proton -> 2 Glutamate + NAD+  (chloroplast)
   Genes: ATBla_1_5G52220

glutamine synthesis
1. Gln synthetase (GlnS_h), EC 6.3.1.2
   Adenosine 5-triphosphate + Glutamate + Ammonia -> Adenosine 5-diphosphate + Orthophosphate + Glutamine + H+, proton  (chloroplast)
   Genes: ATBla_1_5G35910

lipid remodeling, heat shock stress
1. heat Inducible Lipase (HIL_h3), EC 3.1.1.-
   H2O, water [chloroplast] + [GL0501] MGDG(18:2(9Z,12Z)_18:3(9Z,12Z,15Z)) [chloroplastMembrane] -> H+, proton [chloroplast] + [FA0101] FA 18:3(9Z,12Z,15Z) [chloroplastMembrane] + [GL0401] MGMG(0:0/18:2(9Z,12Z)) [chloroplast]

MetaCyc:L-methionine biosynthesis II
1. H-Ser kinase (HSerK_h), EC 2.7.1.39
   Adenosine 5-triphosphate + Homoserine -> Adenosine 5-diphosphate + H+, proton + O-Phosphohomoserine  (chloroplast)
   Genes: ATBla_1_2G17480
2. 5-Methyltetrahydropteroyltri-L-glutamate:L-homocysteine S-methyltransferase (R04405), EC 2.1.1.14
   5-Methyltetrahydropteroyltri-L-glutamate + Homocysteine -> L-Methionine + Tetrahydropteroyltri-L-glutamate  (chloroplast)
   Genes: ATBla_1_5G28580

phosphatidic acid synthesis, chloroplast
1. 1-acyl-sn-glycerol-3-phosphate acyltransferase (LPAT_h1), EC 2.3.1.n4
   [FA0706] 16:0-acp [Hexadecanoyl-[acyl-carrier-protein]] [chloroplast] + [GP1005] LPA(16:0/0:0) [chloroplastMembrane] -> holo-[acyl-carrier-protein] [chloroplast] + [GP1001] PA(16:0/16:0) [chloroplastMembrane]
2. 1-acyl-sn-glycerol-3-phosphate acyltransferase (LPAT_h2), EC 2.3.1.n4
   [FA0706] 16:0-acp [Hexadecanoyl-[acyl-carrier-protein]] [chloroplast] + [GP1005] LPA(18:1(9Z)/0:0), prokaryotic [chloroplastMembrane] -> holo-[acyl-carrier-protein] [chloroplast] + [GP1001] PA(18:1(9Z)/16:0), prokaryotic [chloroplastMembrane]

MetaCyc:NADP biosynthesis
1. NAD kinase (NADK_h), EC 2.7.1.23
   Adenosine 5-triphosphate + NAD+ -> NADP+ + Adenosine 5-diphosphate + H+, proton  (chloroplast)
   Genes: ATBla_1_1G30030

NADP synthesis
1. NAD kinase (NADK_h), EC 2.7.1.23
   Adenosine 5-triphosphate + NAD+ -> NADP+ + Adenosine 5-diphosphate + H+, proton  (chloroplast)
   Genes: ATBla_1_1G30030

MetaCyc:nitrate reduction II (assimilatory)
1. Fd-NO2 reductase (NO2R_h), EC 1.7.7.1
   8 H+, proton + 6 Reduced ferredoxin + Nitrite -> 2 H2O, water + 6 Oxidized ferredoxin + Ammonia  (chloroplast)
   Genes: ATBla_1_2G16280

nitrate assimilation
1. Fd-NO2 reductase (NO2R_h), EC 1.7.7.1
   8 H+, proton + 6 Reduced ferredoxin + Nitrite -> 2 H2O, water + 6 Oxidized ferredoxin + Ammonia  (chloroplast)
   Genes: ATBla_1_2G16280

phosphatidylglycerophosphate synthesis, chloroplast
1. phosphatidylglycerol-phosphate synthase (PGPS_h), EC 2.7.8.5
   sn-Glycerol 3-phosphate [chloroplast] + [GP1301] CDP-DG(18:1(9Z)/16:0), prokaryotic [chloroplastMembrane] -> H+, proton [chloroplast] + Cytidine 5-monophosphate [chloroplast] + [GP0501] PGP(18:1(9Z)/16:0), prokaryotic [chloroplastMembrane]
   Genes: ATBla_1_2G38400

NAD synthesis
1. Quinolinate synthase (QS_h), EC 2.5.1.72
   glycerone phosphate + iminoaspartate -> 2 H2O, water + Orthophosphate + H+, proton + quinolinate  (chloroplast)
   Genes: ATBla_1_5G49180
2. quinolinic acid phosphoribosyltransferase (QAPRTase_h), EC 2.4.2.19
   2 H+, proton + quinolinate + 5-Phosphoribosyl 1-pyrophosphate -> Diphosphate, Pyrophosphate + CO2, carbon dioxide + Nicotinic acid ribonucleotide  (chloroplast)

MetaCyc:L-glutamate biosynthesis IV
1. L-glutamate:NAD+ oxidoreductase (transaminating) (R00093), EC 1.4.1.14
   NADH + alpha-Ketoglutarate, 2-Oxoglutarate + Glutamine + H+, proton -> 2 Glutamate + NAD+  (chloroplast)
   Genes: ATBla_1_5G52220

MetaCyc:nitric oxide biosynthesis I (plants)
1. L-arginine,NADPH:oxygen oxidoreductase (N-(omega)-hydroxyarginine-forming) (R00558)
   NADPH + O2, oxygen + L-Arginine + H+, proton -> H2O, water + NADP+ + N(omega)-Hydroxyarginine  (chloroplast)
   Genes: ATBla_1_3G43280
2. N-(omega)-Hydroxyarginine,NADPH:oxygen oxidoreductase (nitric-oxide-forming) (R00111)
   NADPH + 2 O2, oxygen + H+, proton + 2 N(omega)-Hydroxyarginine -> 2 H2O, water + NADP+ + 2 L-Citrulline + 2 Nitric oxide  (chloroplast)
   Genes: ATBla_1_3G43280

MetaCyc:glutathione-peroxide redox reactions
1. glutathione:NADP+ oxidoreductase (R00115), EC 1.8.1.7
   NADPH + H+, proton + Glutathione disulfide -> NADP+ + 2 Glutathione  (chloroplast)
   Genes: ATBla_1_3G50220
2. glutathione:hydrogen-peroxide oxidoreductase (R00274)
   Hydrogen peroxide + 2 Glutathione -> 2 H2O, water + Glutathione disulfide  (chloroplast)
   Genes: ATBla_1_4G38700
   Note: Imported from aragem model, gpr from Uniprot

MetaCyc:urea degradation II
1. urea amidohydrolase (R00131)
   H2O, water + 2 H+, proton + Urea -> CO2, carbon dioxide + 2 Ammonia  (chloroplast)
   Note: Evidence and GPR from Uniprot or BRENDA

MetaCyc:L-methionine degradation I (to L-homocysteine)
1. S-adenosyl-L-homocysteine hydrolase (R00192)
   H2O, water + Adenosylhomocysteine -> Adenosine + Homocysteine  (chloroplast)
   Note: Evidence and GPR from Uniprot or BRENDA

MetaCyc:S-adenosyl-L-methionine salvage II
1. S-adenosyl-L-homocysteine hydrolase (R00192)
   H2O, water + Adenosylhomocysteine -> Adenosine + Homocysteine  (chloroplast)
   Note: Evidence and GPR from Uniprot or BRENDA
2. 5-Methyltetrahydropteroyltri-L-glutamate:L-homocysteine S-methyltransferase (R04405), EC 2.1.1.14
   5-Methyltetrahydropteroyltri-L-glutamate + Homocysteine -> L-Methionine + Tetrahydropteroyltri-L-glutamate  (chloroplast)
   Genes: ATBla_1_5G28580

MetaCyc:glycine degradation
1. L-serine ammonia-lyase (R00220), EC 4.3.1.19
   Serine -> Pyruvate + Ammonia  (chloroplast)
   Genes: ATBla_1_3G18820

MetaCyc:ethanol degradation II
1. Acetate:CoA ligase (AMP-forming) (R00235), EC 6.2.1.1
   Acetate + Adenosine 5-triphosphate + CoA -> Adenosine 5-monophosphate + Diphosphate, Pyrophosphate + [FA0705] CoA 2:0 [Acetyl coenzyme A]  (chloroplast)

MetaCyc:L-alanine degradation II (to D-lactate)
1. L-glutamate:NAD+ oxidoreductase (deaminating) (R00243)
   H2O, water + Glutamate + NAD+ -> NADH + alpha-Ketoglutarate, 2-Oxoglutarate + H+, proton + Ammonia  (chloroplast)
   Genes: ATBla_1_5G52220
   Note: Imported from aragem model, gpr from Uniprot
2. L-glutamate:NAD+ oxidoreductase (deaminating) (reversible) (R00243_REV)
   NADH + alpha-Ketoglutarate, 2-Oxoglutarate + H+, proton + Ammonia -> H2O, water + Glutamate + NAD+  (chloroplast)
   Genes: ATBla_1_5G52220
   Note: Imported from aragem model, gpr from Uniprot

MetaCyc:L-glutamate degradation I
1. L-glutamate:NAD+ oxidoreductase (deaminating) (R00243)
   H2O, water + Glutamate + NAD+ -> NADH + alpha-Ketoglutarate, 2-Oxoglutarate + H+, proton + Ammonia  (chloroplast)
   Genes: ATBla_1_5G52220
   Note: Imported from aragem model, gpr from Uniprot
2. L-glutamate:NAD+ oxidoreductase (deaminating) (reversible) (R00243_REV)
   NADH + alpha-Ketoglutarate, 2-Oxoglutarate + H+, proton + Ammonia -> H2O, water + Glutamate + NAD+  (chloroplast)
   Genes: ATBla_1_5G52220
   Note: Imported from aragem model, gpr from Uniprot

MetaCyc:superoxide radicals degradation
1. superoxide:superoxide oxidoreductase (R00275), EC 1.15.1.1
   2 H+, proton + 2 Superoxide -> O2, oxygen + Hydrogen peroxide  (chloroplast)
   Genes: ATBla_1_2G27630
2. superoxide:superoxide oxidoreductase (reversible) (R00275_REV), EC 1.15.1.1
   O2, oxygen + Hydrogen peroxide -> 2 H+, proton + 2 Superoxide  (chloroplast)
   Genes: ATBla_1_2G27630

MetaCyc:UDP-alpha-D-glucuronate biosynthesis (from UDP-glucose)
1. UDP-glucose:NAD+ 6-oxidoreductase (R00286)
   H2O, water + UDP-Glucose + 2 NAD+ -> 2 NADH + UDP-glucuronate  (chloroplast)
   Note: Evidence and GPR from Uniprot or BRENDA

Pentose and glucuronate interconversions
1. UDP-glucose:NAD+ 6-oxidoreductase (R00286)
   H2O, water + UDP-Glucose + 2 NAD+ -> 2 NADH + UDP-glucuronate  (chloroplast)
   Note: Evidence and GPR from Uniprot or BRENDA
2. ATP:D-glucuronate 1-phosphotransferase (R01476)
   Adenosine 5-triphosphate + H+, proton + D-Glucuronate -> Adenosine 5-diphosphate + D-Glucuronate 1-phosphate  (chloroplast)
   Note: Evidence and GPR from Uniprot or BRENDA

MetaCyc:UDP-beta-L-rhamnose biosynthesis
1. UDP-glucose 4,6-hydro-lyase (UDP-4-dehydro-6-deoxy-D-glucose-forming) (R00293)
   UDP-Glucose + 2 H+, proton -> H2O, water + UDP-4-dehydro-6-deoxy-D-glucose  (chloroplast)
   Note: Evidence and GPR from Uniprot or BRENDA

MetaCyc:malate-oxaloacetate shuttle I
1. (S)-malate:NAD+ oxidoreductase (R00342), EC 1.1.1.37
   Malate + NAD+ -> NADH + Oxaloacetate + H+, proton  (chloroplast)
   Genes: ATBla_1_3G43360
2. (S)-malate:NAD+ oxidoreductase (reversible) (R00342_REV), EC 1.1.1.37
   NADH + Oxaloacetate + H+, proton -> Malate + NAD+  (chloroplast)
   Genes: ATBla_1_3G43360

MetaCyc:allantoin degradation to glyoxylate II
1. ureidoglycine aminohydrolase; (R05554)
   H2O, water + H+, proton + (S)-Ureidoglycine -> (S)-Ureidoglycolate + Ammonia  (chloroplast)
   Note: Evidence and GPR from Uniprot or BRENDA
2. (S)-ureidoglycolate amidohydrolase (decarboxylating) (R00469)
   H2O, water + 2 H+, proton + (S)-Ureidoglycolate -> Glyoxylate + CO2, carbon dioxide + 2 Ammonia  (chloroplast)
   Note: Evidence and GPR from Uniprot or BRENDA

MetaCyc:L-asparagine degradation I
1. L-asparagine amidohydrolase (R00485)
   H2O, water + L-Asparagine -> Aspartate + Ammonia  (chloroplast)
   Note: Evidence and GPR from Uniprot or BRENDA

MetaCyc:glutathione biosynthesis
1. L-glutamate:L-cysteine gamma-ligase (ADP-forming) (R00894), EC 6.3.2.2
   Adenosine 5-triphosphate + Glutamate + Cysteine -> Adenosine 5-diphosphate + Orthophosphate + gamma-L-Glutamyl-L-cysteine  (chloroplast)
   Genes: ATBla_1_4G29940
2. gamma-L-glutamyl-L-cysteine:glycine ligase (ADP-forming) (R00497)
   Adenosine 5-triphosphate + Glycine + gamma-L-Glutamyl-L-cysteine -> Adenosine 5-diphosphate + Orthophosphate + Glutathione + 2 H+, proton  (chloroplast)
   Genes: ATBla_1_5G33710
   Note: Imported from aragem model, gpr from Uniprot

MetaCyc:L-asparagine biosynthesis I
1. L-aspartate:L-glutamine amido-ligase (AMP-forming) (R00578), EC 6.3.5.4
   H2O, water + Adenosine 5-triphosphate + Aspartate + Glutamine -> Adenosine 5-monophosphate + Diphosphate, Pyrophosphate + Glutamate + H+, proton + L-Asparagine  (chloroplast)

MetaCyc:L-serine biosynthesis II
1. L-serine:pyruvate aminotransferase (R00585)
   Pyruvate + H+, proton + Serine -> L-Alanine + Hydroxypyruvate  (chloroplast)
   Note: Evidence and GPR from Uniprot or BRENDA
2. L-serine:pyruvate aminotransferase (reversible) (R00585_REV)
   L-Alanine + Hydroxypyruvate -> Pyruvate + H+, proton + Serine  (chloroplast)
   Note: Evidence and GPR from Uniprot or BRENDA

MetaCyc:L-arginine degradation I (arginase pathway)
1. L-ornithine:2-oxo-acid aminotransferase (R00667)
   alpha-Ketoglutarate, 2-Oxoglutarate + L-Ornithine + H+, proton -> Glutamate + L-glutamic  (chloroplast)
   Note: Evidence and GPR from Uniprot or BRENDA
2. L-ornithine:2-oxo-acid aminotransferase (reversible) (R00667_REV)
   Glutamate + L-glutamic -> alpha-Ketoglutarate, 2-Oxoglutarate + L-Ornithine + H+, proton  (chloroplast)
   Note: Evidence and GPR from Uniprot or BRENDA

MetaCyc:L-ornithine biosynthesis II
1. L-ornithine:2-oxo-acid aminotransferase (R00667)
   alpha-Ketoglutarate, 2-Oxoglutarate + L-Ornithine + H+, proton -> Glutamate + L-glutamic  (chloroplast)
   Note: Evidence and GPR from Uniprot or BRENDA
2. L-ornithine:2-oxo-acid aminotransferase (reversible) (R00667_REV)
   Glutamate + L-glutamic -> alpha-Ketoglutarate, 2-Oxoglutarate + L-Ornithine + H+, proton  (chloroplast)
   Note: Evidence and GPR from Uniprot or BRENDA

MetaCyc:pyruvate fermentation to (S)-lactate
1. (S)-lactate:NAD+ oxidoreductase (R00703)
   (S)-Lactate + NAD+ -> NADH + Pyruvate + 2 H+, proton  (chloroplast)
   Note: Evidence and GPR from Uniprot or BRENDA
2. (S)-lactate:NAD+ oxidoreductase (reversible) (R00703_REV)
   NADH + Pyruvate + 2 H+, proton -> (S)-Lactate + NAD+  (chloroplast)
   Note: Evidence and GPR from Uniprot or BRENDA

MetaCyc:4-aminobutanoate degradation IV
1. succinate-semialdehyde:NAD+ oxidoreductase (R00713)
   H2O, water + Succinate semialdehyde + NAD+ -> NADH + Succinate + H+, proton  (chloroplast)
   Note: Evidence and GPR from Uniprot or BRENDA

MetaCyc:glycine biosynthesis
1. L-threonine acetaldehyde-lyase (glycine-forming) (R00751)
   L-Threonine -> Glycine + Acetaldehyde  (chloroplast)
   Note: Evidence and GPR from Uniprot or BRENDA
2. L-threonine acetaldehyde-lyase (glycine-forming) (reversible) (R00751_REV)
   Glycine + Acetaldehyde -> L-Threonine  (chloroplast)
   Note: Evidence and GPR from Uniprot or BRENDA

MetaCyc:D-mannose degradation I
1. D-mannose-6-phosphate aldose-ketose-isomerase (R00772)
   2 H+, proton + D-Mannose 6-phosphate -> D-Fructose 6-phosphate  (chloroplast)
   Note: Evidence and GPR from Uniprot or BRENDA

MetaCyc:mannitol biosynthesis
1. D-mannose-6-phosphate aldose-ketose-isomerase (R00772)
   2 H+, proton + D-Mannose 6-phosphate -> D-Fructose 6-phosphate  (chloroplast)
   Note: Evidence and GPR from Uniprot or BRENDA
2. D-mannitol-1-phosphate:NADP+ 6-oxidoreductase (R01817)
   NADPH + 3 H+, proton + D-Mannose 6-phosphate -> NADP+ + D-Mannitol 1-phosphate  (chloroplast)
   Note: Evidence and GPR from Uniprot or BRENDA

MetaCyc:mannitol degradation II
1. D-mannose-6-phosphate aldose-ketose-isomerase (R00772)
   2 H+, proton + D-Mannose 6-phosphate -> D-Fructose 6-phosphate  (chloroplast)
   Note: Evidence and GPR from Uniprot or BRENDA

Aminobenzoate degradation
1. phenol,NADPH:oxogen oxidoreductase (2-hydroxylating) (R00815)
   NADPH + O2, oxygen + H+, proton + Phenol -> H2O, water + NADP+ + Catechol  (chloroplast)
   Note: Evidence and GPR from Uniprot or BRENDA

MetaCyc:trehalose biosynthesis I
1. UDP-glucose:D-glucose-6-phosphate 1-alpha-D-glucosyltransferase (R00836)
   UDP-Glucose + D-Glucose 6-phosphate -> Uridine diphosphate + H+, proton + alpha,alpha'-Trehalose 6-phosphate  (chloroplast)
   Note: Evidence and GPR from Uniprot or BRENDA

MetaCyc:glycerol-3-phosphate shuttle
1. sn-Glycerol-3-phosphate:NAD+ 2-oxidoreductase (R00842), EC 1.1.1.8
   NADH + H+, proton + glycerone phosphate -> sn-Glycerol 3-phosphate + NAD+  (chloroplast)

MetaCyc:glycerol degradation I
1. ATP:glycerol 3-phosphotransferase (R00847)
   Adenosine 5-triphosphate + Glycerol -> Adenosine 5-diphosphate + H+, proton + sn-Glycerol 3-phosphate  (chloroplast)
   Note: Evidence and GPR from Uniprot or BRENDA
2. ATP:glycerol 3-phosphotransferase (reversible) (R00847_REV)
   Adenosine 5-diphosphate + H+, proton + sn-Glycerol 3-phosphate -> Adenosine 5-triphosphate + Glycerol  (chloroplast)
   Note: Evidence and GPR from Uniprot or BRENDA

MetaCyc:GDP-L-fucose biosynthesis I (from GDP-D-mannose)
1. GDP-alpha-D-mannose 4,6-hydro-lyase (GDP-4-dehydro-alpha-D-rhamnose-forming); (R00888)
   GDP-mannose -> H2O, water + GDP-4-dehydro-6-deoxy-D-mannose  (chloroplast)
   Note: Evidence and GPR from Uniprot or BRENDA

MetaCyc:L-cysteine biosynthesis I
1. O3-acetyl-L-serine:hydrogen-sulfide 2-amino-2-carboxyethyltransferase; (R00897), EC 2.5.1.47
   O-Acetyl-L-serine + Hydrosulfide -> Acetate + Cysteine  (chloroplast)
   Genes: ATBla_1_2G42960

MetaCyc:glutathione degradation
1. L-cysteinylglycine dipeptidase (R00899_EXP_1)
   H2O, water + Cys-Gly -> Glycine + Cysteine  (chloroplast)
   Genes: ATBla_1_4G37830
   Note: Imported from aragem model, gpr from Uniprot
2. L-cysteinylglycine dipeptidase (R00899_EXP_2)
   H2O, water + Cys-Gly -> Glycine + Cysteine  (chloroplast)
   Genes: ATBla_1_4G37840
   Note: Imported from aragem model, gpr from Uniprot

MetaCyc:pyrimidine nucleobases salvage I
1. UMP:diphosphate phospho-alpha-D-ribosyltransferase (R00966)
   Diphosphate, Pyrophosphate + Uridine 5-phosphate -> 5-Phosphoribosyl 1-pyrophosphate + Uracil  (chloroplast)
   Genes: ATBla_1_3G49520
2. UMP:diphosphate phospho-alpha-D-ribosyltransferase (reversible) (R00966_REV)
   5-Phosphoribosyl 1-pyrophosphate + Uracil -> Diphosphate, Pyrophosphate + Uridine 5-phosphate  (chloroplast)
   Genes: ATBla_1_3G49520

MetaCyc:pyrimidine salvage pathway
1. UMP:diphosphate phospho-alpha-D-ribosyltransferase (R00966)
   Diphosphate, Pyrophosphate + Uridine 5-phosphate -> 5-Phosphoribosyl 1-pyrophosphate + Uracil  (chloroplast)
   Genes: ATBla_1_3G49520
2. UMP:diphosphate phospho-alpha-D-ribosyltransferase (reversible) (R00966_REV)
   5-Phosphoribosyl 1-pyrophosphate + Uracil -> Diphosphate, Pyrophosphate + Uridine 5-phosphate  (chloroplast)
   Genes: ATBla_1_3G49520

MetaCyc:adenosine deoxyribonucleotides de novo biosynthesis I
1. ATP:dADP phosphotransferase (R01137), EC 2.7.4.6
   Adenosine 5-triphosphate + dADP -> Adenosine 5-diphosphate + dATP  (chloroplast)
   Genes: ATBla_1_5G61990

MetaCyc:phytate degradation I
1. 1D-myo-inositol 1-phosphate phosphohydrolase (R01185)
   H2O, water + Inositol 1-phosphate -> Orthophosphate + 2 H+, proton + myo-Inositol  (chloroplast)
   Genes: ATBla_1_1G37900
   Note: Imported from aragem model, gpr from Uniprot

MetaCyc:D-myo-inositol (1,4,5)-trisphosphate degradation
1. 1D-myo-inositol 4-phosphate phosphohydrolase (R01186)
   H2O, water + myo-Inositol 4-phosphate -> Orthophosphate + 2 H+, proton + myo-Inositol  (chloroplast)
   Genes: ATBla_1_1G37900
   Note: Imported from aragem model, gpr from Uniprot

MetaCyc:myo-inositol biosynthesis
1. 1D-myo-inositol 3-phosphate phosphohydrolase (R01187)
   H2O, water + 1D-myo-Inositol 3-phosphate -> Orthophosphate + 2 H+, proton + myo-Inositol  (chloroplast)
   Genes: ATBla_1_1G37900
   Note: Imported from aragem model, gpr from Uniprot

MetaCyc:photosynthesis light reactions I (plastocyanin)
1. Ferredoxin:NADP+ oxidoreductase (R01195), EC 1.18.1.2
   NADP+ + H+, proton + 2 Reduced ferredoxin -> NADPH + 2 Oxidized ferredoxin  (chloroplast)
   Genes: ATBla_1_1G28530 and ATBla_1_5G64950
2. Ferredoxin:NADP+ oxidoreductase (reversible) (R01195_REV), EC 1.18.1.2
   NADPH + 2 Oxidized ferredoxin -> NADP+ + H+, proton + 2 Reduced ferredoxin  (chloroplast)
   Genes: ATBla_1_1G28530 and ATBla_1_5G64950

MetaCyc:guanine and guanosine salvage III
1. ATP:guanosine 5'-phosphotransferase (R01228)
   Adenosine 5-triphosphate + H+, proton + Guanosine -> Adenosine 5-diphosphate + GMP  (chloroplast)
   Note: Evidence and GPR from Uniprot or BRENDA

MetaCyc:homocysteine and cysteine interconversion
1. L-serine hydro-lyase (adding homocysteine; L-cystathionine-forming) (R01290)
   Homocysteine + Serine -> H2O, water + Cystathionine  (chloroplast)
   Genes: ATBla_1_2G42960
   Note: Evidence and GPR from Uniprot or BRENDA
2. L-serine hydro-lyase (adding homocysteine; L-cystathionine-forming) (reversible) (R01290_REV)
   H2O, water + Cystathionine -> Homocysteine + Serine  (chloroplast)
   Genes: ATBla_1_2G42960
   Note: Evidence and GPR from Uniprot or BRENDA

MetaCyc:ketogenesis
1. (S)-3-hydroxy-3-methylglutaryl-CoA acetoacetate-lyase (acetyl-CoA-forming) (R01360)
   (S)-3-Hydroxy-3-methylglutaryl-CoA -> [FA0705] CoA 2:0 [Acetyl coenzyme A] + 4 H+, proton + Acetoacetate  (chloroplast)
   Note: Evidence and GPR from Uniprot or BRENDA
2. acetyl-CoA:acetoacetyl-CoA C-acetyltransferase (thioester-hydrolysing, carboxymethyl-forming) (R01978)
   H2O, water + [FA0705] CoA 2:0 [Acetyl coenzyme A] + Acetoacetyl-CoA -> (S)-3-Hydroxy-3-methylglutaryl-CoA + CoA  (chloroplast)
   Note: Evidence and GPR from Uniprot or BRENDA

Styrene degradation
1. 4-fumarylacetoacetate fumarylhydrolase (R01364)
   2 H+, proton + Acetoacetate + Fumarate -> H2O, water + 4-Fumarylacetoacetate  (chloroplast)
   Note: Evidence and GPR from Uniprot or BRENDA
2. AMID5 (R05551)
   H2O, water + H+, proton + Acrylamide -> Acrylic acid + Ammonia  (chloroplast)
   Note: Evidence and GPR from Uniprot or BRENDA